# Cardiolipin Biosynthesis CL(8:0/13:0/i-13:0/i-16:0) (SMP0228752)

Organism: Homo sapiens
Category: Metabolite Pathway / Metabolic

## Summary
Cardiolipin (CL) is an important component of the inner mitochondrial membrane where it constitutes about 20% of the total lipid composition. It is essential for the optimal function of numerous enzymes that are involved in mitochondrial energy metabolism (Wikipedia). Cardiolipin biosynthesis occurs mainly in the mitochondria, but there also exists an alternative synthesis route for CDP-diacylglycerol that takes place in the endoplasmic reticulum. This second route may supplement this pathway. All membrane-localized enzymes are coloured dark green in the image. First, dihydroxyacetone phosphate (or glycerone phosphate) from glycolysis is used by the cytosolic enzyme glycerol-3-phosphate dehydrogenase [NAD(+)] to synthesize sn-glycerol 3-phosphate. Second, the mitochondrial outer membrane enzyme glycerol-3-phosphate acyltransferase esterifies an acyl-group to the sn-1 position of sn-glycerol 3-phosphate to form 1-acyl-sn-glycerol 3-phosphate (lysophosphatidic acid or LPA). Third, the enzyme 1-acyl-sn-glycerol-3-phosphate acyltransferase converts LPA into phosphatidic acid (PA or 1,2-diacyl-sn-glycerol 3-phosphate) by esterifying an acyl-group to the sn-2 position of the glycerol backbone. PA is then transferred to the inner mitochondrial membrane to continue cardiolipin synthesis. Fourth, magnesium-dependent phosphatidate cytidylyltransferase catalyzes the conversion of PA into CDP-diacylglycerol. Fifth, CDP-diacylglycerol--glycerol-3-phosphate 3-phosphatidyltransferase synthesizes phosphatidylglycerophosphate (PGP). Sixth, phosphatidylglycerophosphatase and protein-tyrosine phosphatase dephosphorylates PGP to form phosphatidylglycerol (PG). Last, cardiolipin synthase catalyzes the synthesis of cardiolipin by transferring a phosphatidyl group from a second CDP-diacylglycerol to PG. It requires a divalent metal cation cofactor.

## Reactions among these elements
1. Dihydroxyacetone phosphate + NADH => Glycerol 3-phosphate + NAD; enzyme: Glycerol-3-phosphate dehydrogenase [NAD(+)], cytoplasmic (GPD1)
2. Octanoyl-CoA + Glycerol 3-phosphate => Coenzyme A + LysoPA(8:0/0:0); enzyme: Glycerol-3-phosphate acyltransferase (GPAM)
3. LysoPA(8:0/0:0) + Tridecanoyl-CoA => Coenzyme A + PA(8:0/13:0); enzyme: 1-Acyl-sn-glycerol-3-phosphate acyltransferase epsilon

## Proteins
Glycerol-3-phosphate dehydrogenase [NAD(+)], cytoplasmic (GPD1, P21695); 1-Acyl-sn-glycerol-3-phosphate acyltransferase epsilon (AGPAT5, Q9NUQ2); Phosphatidate cytidylyltransferase 2 (CDS2, O95674); CDP-diacylglycerol--glycerol-3-phosphate 3-phosphatidyltransferase, mitochondrial (PGS1, Q32NB8); Phosphatidylglycerophosphatase and protein-tyrosine phosphatase 1 (PTPMT1, Q8WUK0); Cardiolipin synthase (CRLS1, Q9UJA2); Glycerol-3-phosphate acyltransferase

## Genes in the diagram
GPAM

## Metabolites
CDP-DG(i-13:0/i-16:0); Coenzyme A; Cytidine monophosphate; Cytidine triphosphate; Dihydroxyacetone phosphate; Glycerol 3-phosphate; Hydrogen Ion; LysoPA(8:0/0:0); NAD; NADH; Octanoyl-CoA; PA(8:0/13:0); PG(16:0/16:0); Phosphate; Pyrophosphate; Tridecanoyl-CoA; Water

## References
PMID 16678169, PMID 21173190, PMID 22409430, PMID 18238778, PMID 24549054, PMID 7772607, PMID 14702039, PMID 17974005